One subsystem of CP050291 (sDiegoMart/coralme), a genome-scale metabolic model of an organism or community that the file does not name: 5 reactions and 8 genes.
The model file names no subsystems; reactions are grouped by the subsystem or pathway that their identifiers have in BiGG, VMH, KEGG or MetaCyc, so a group may be only a fragment of its pathway.

1. Acetyl-CoA synthetase, EC 6.2.1.1, 6.2.1.16
   ATP + CoA + Acetate → AMP + Diphosphate + Acetyl-CoA  (cytosol)
   Genes: G_PA14_52800 [HAV28_07235] or G_PA14_62630 [HAV28_21775] or G_PA14_38690 [HAV28_11935] or G_PA14_31500 [HAV28_08640]

2. Phosphotransacetylase, EC 2.3.1.8
   Phosphate + Acetyl-CoA ⇌ CoA + Acetyl phosphate  (cytosol)
   Genes: G_PA14_53480 [HAV28_04060]

3. D-lactate dehydrogenase, EC 1.1.1.28
   NAD+ + D-Lactate ⇌ H+ + NADH + Pyruvate  (cytosol)
   Genes: G_PA14_52270 [HAV28_19480]

4. Oxaloacetate decarboxylase, EC 1.1.1.38, 1.1.1.40, 4.1.1.3
   H+ + Oxaloacetate → Pyruvate + CO2  (cytosol)
   Genes: G_PA14_64440 [HAV28_20405]

5. 2-alpha-Hydroxyethylthiamine diphosphate lipoamide, EC 2.2.1.6, 1.2.4.1
   Lipoamide + Hydroxy ethyl Thiamin diphosphate → 3 H+ + Thiamine diphosphate + S-Acetyldihydrolipoamide  (cytosol)
   Genes: G_PA14_66290 [HAV28_23615]

Subsystem: Pyruvate metabolism